Thiamine metabolism - Rathayibacter toxicus 70137
KEGG pathway rtx00730
Organism: Rathayibacter toxicus 70137 (Prokaryotes > Bacteria > Actinomycetota > Rathayibacter)
Genes are placed on KEGG's reference pathway by orthology. The organism may not use every step.
Class: Metabolism > Metabolism of cofactors and vitamins

## Thiamine salvage pathway, HMP/HET => TMP (module M00899, complete in this genome)
Step 1: 5-(2-Hydroxyethyl)-4-methylthiazole => 4-Methyl-5-(2-phosphooxyethyl)thiazole. ATP + 5-(2-Hydroxyethyl)-4-methylthiazole <=> ADP + 4-Methyl-5-(2-phosphooxyethyl)thiazole (R04448, EC 2.7.1.50). Catalysed by hydroxyethylthiazole kinase: TI83_07705.
Step 2: New starting compound: 4-Amino-5-hydroxymethyl-2-methylpyrimidine => 4-Amino-2-methyl-5-(phosphooxymethyl)pyrimidine. ATP + 4-Amino-5-hydroxymethyl-2-methylpyrimidine <=> ADP + 4-Amino-2-methyl-5-(phosphooxymethyl)pyrimidine (R03471, EC 2.7.1.49). Catalysed by hydroxymethylpyrimidine/phosphomethylpyrimidine kinase: TI83_07715.
Step 3: 4-Amino-2-methyl-5-(phosphooxymethyl)pyrimidine => 4-Amino-5-hydroxymethyl-2-methylpyrimidine diphosphate. ATP + 4-Amino-2-methyl-5-(phosphooxymethyl)pyrimidine <=> ADP + 4-Amino-5-hydroxymethyl-2-methylpyrimidine diphosphate (R04509, EC 2.7.4.7). Catalysed by hydroxymethylpyrimidine/phosphomethylpyrimidine kinase: TI83_07715.
Step 4: 4-Amino-5-hydroxymethyl-2-methylpyrimidine diphosphate + 4-Methyl-5-(2-phosphooxyethyl)thiazole => Thiamin monophosphate. 4-Amino-5-hydroxymethyl-2-methylpyrimidine diphosphate + 4-Methyl-5-(2-phosphooxyethyl)thiazole <=> Diphosphate + Thiamin monophosphate (R03223, EC 2.5.1.3). Catalysed by thiamine-phosphate pyrophosphorylase: TI83_07710.

## Thiamine biosynthesis, archaea, AIR (+ NAD+) => TMP/TPP (module M00896, partly present)
Step 1: Glycine + NAD+ => ADP-5-ethyl-4-methylthiazole-2-carboxylate. Reaction R12026. No gene is listed for this step.
Step 2: ADP-5-ethyl-4-methylthiazole-2-carboxylate => 2-(2-Carboxy-4-methylthiazol-5-yl)ethyl phosphate. Reaction R10711. No gene is listed for this step.
Step 3: New starting compound: Aminoimidazole ribotide => 4-Amino-2-methyl-5-(phosphooxymethyl)pyrimidine. Reaction R03472. No gene is listed for this step.
Step 4: 4-Amino-2-methyl-5-(phosphooxymethyl)pyrimidine => 4-Amino-5-hydroxymethyl-2-methylpyrimidine diphosphate. Reaction R04509 (TI83_07715), as in step 3 of module M00899.
Step 5: 4-Amino-5-hydroxymethyl-2-methylpyrimidine diphosphate + 2-(2-Carboxy-4-methylthiazol-5-yl)ethyl phosphate => Thiamin monophosphate. 4-Amino-5-hydroxymethyl-2-methylpyrimidine diphosphate + 2-(2-Carboxy-4-methylthiazol-5-yl)ethyl phosphate <=> Thiamin monophosphate + Diphosphate + CO2 (R10712, EC 2.5.1.3). Catalysed by thiamine-phosphate pyrophosphorylase: TI83_07710.
Step 6: Thiamin monophosphate => Thiamin diphosphate. ATP + Thiamin monophosphate <=> ADP + Thiamin diphosphate (R00617, EC 2.7.4.16). Catalysed by thiamine-monophosphate kinase: TI83_07585.

## Further reactions
  Glycine => Iminoglycine. Glycine + Oxygen <=> Iminoglycine + Hydrogen peroxide (R07463, EC 1.4.3.19). Catalysed by glycine oxidase: TI83_07375.
  Thiamin monophosphate => Thiamine. Thiamin monophosphate + H2O <=> Thiamine + Orthophosphate (R02135, EC 3.1.3.100). Catalysed by ribosome biogenesis GTPase / thiamine phosphate phosphatase: TI83_08530.
  Thiamin diphosphate => Thiamin monophosphate. Thiamin diphosphate + H2O <=> Thiamin monophosphate + Orthophosphate (R00615, EC 3.6.1.-). Catalysed by ribosome biogenesis GTPase / thiamine phosphate phosphatase: TI83_08530.
  Thiamin diphosphate => Thiamin triphosphate. Thiamin diphosphate + ADP <=> Thiamin triphosphate + AMP (R11319, EC 2.7.4.3). Catalysed by adenylate kinase: TI83_06910.
  D-Glyceraldehyde 3-phosphate + Pyruvate => 1-Deoxy-D-xylulose 5-phosphate. Pyruvate + D-Glyceraldehyde 3-phosphate <=> 1-Deoxy-D-xylulose 5-phosphate + CO2 (R05636, EC 2.2.1.7). Catalysed by 1-deoxy-D-xylulose-5-phosphate synthase: TI83_06305.
  [Enzyme]-cysteine + L-Cysteine => [Enzyme]-S-sulfanylcysteine. [Enzyme]-cysteine + L-Cysteine <=> [Enzyme]-S-sulfanylcysteine + L-Alanine (R07460, EC 2.8.1.7). Catalysed by cysteine desulfurase: TI83_05760.

## Modules complete in this genome
  Thiamine salvage pathway, HMP/HET => TMP (M00899)
